One subsystem of 554.0 (lanl/friendlyNets), a genome-scale metabolic model of Pectobacterium carotovorum: 5 reactions and 3 genes.
The model file names no subsystems; reactions are grouped by the subsystem or pathway that their identifiers have in BiGG, VMH, KEGG or MetaCyc, so a group may be only a fragment of its pathway.

reaction | equation | compartment | EC | gene rule | PMID
galactarate hydro-lyase (5-dehydro-4-deoxy-D-glucarate-forming) | D-Mucic acid -> 5-Dehydro-4-deoxy-D-glucarate + H2O | cytosol | 4.2.1.42 | WP_194430957.1 | -
5-Dehydro-4-deoxy-D-glucarate tartronate-semialdehyde-lyase | 5-Dehydro-4-deoxy-D-glucarate <-> Pyruvate + Tartronate semialdehyde | cytosol | 4.1.2.20 | WP_015841540.1 | -
rxn02346 | Pyruvate + Tartronate semialdehyde <-> 2-Dehydro-3-deoxy-D-glucarate | cytosol | 4.1.2.20 | WP_015841540.1 | -
D-glucarate hydro-lyase | D-Glucarate -> 2-Dehydro-3-deoxy-D-glucarate + H2O | cytosol | 4.2.1.40 | WP_015841541.1 | -
D-Glucarate hydro-lyase | D-Glucarate -> H2O + 5-Dehydro-4-deoxy-D-glucarate | cytosol | 4.2.1.40 | WP_015841541.1 | -

Subsystem: Ascorbate and aldarate metabolism